AGORA 1.03 Parabacteroides distasonis ATCC 8503: Peptide metabolism
Organism: Parabacteroides distasonis ATCC 8503
18 reactions and 6 genes.

- L-alanyl-L-aspartate + H2O ⇌ L-alanine + L-aspartate(1-) in the cytosol. Hydrolysis of L-alanyl-L-aspartate, encoded by (435591.18.peg.2620 or 435591.18.peg.2125) or 435591.18.peg.1795 or 435591.18.peg.988 or 435591.18.peg.1795 or (435591.18.peg.3195 or 435591.18.peg.2398).
- L-alanyl-L-glutamine + H2O ⇌ L-alanine + L-glutamine in the cytosol. Hydrolysis of L-alanyl-L-glutamine, encoded by (435591.18.peg.2620 or 435591.18.peg.2125) or 435591.18.peg.1795 or 435591.18.peg.988 or 435591.18.peg.1795 or (435591.18.peg.3195 or 435591.18.peg.2398).
- L-alanyl-L-glutamate + H2O ⇌ L-alanine + L-glutamate(1-) in the cytosol. Hydrolysis of L-alanyl-L-glutamate, encoded by (435591.18.peg.2620 or 435591.18.peg.2125) or 435591.18.peg.1795 or 435591.18.peg.988 or 435591.18.peg.1795 or (435591.18.peg.3195 or 435591.18.peg.2398).
- L-alanylglycine + H2O ⇌ L-alanine + Glycine in the cytosol. Hydrolysis of L-alanylglycine, encoded by (435591.18.peg.2620 or 435591.18.peg.2125) or 435591.18.peg.1795 or 435591.18.peg.988 or 435591.18.peg.1795 or (435591.18.peg.3195 or 435591.18.peg.2398).
- L-alanyl-L-histidine + H2O ⇌ L-alanine + L-histidine in the cytosol. Hydrolysis of L-alanyl-L-histidine, encoded by (435591.18.peg.2620 or 435591.18.peg.2125) or 435591.18.peg.1795 or 435591.18.peg.988 or 435591.18.peg.1795 or (435591.18.peg.3195 or 435591.18.peg.2398).
- L-alanyl-L-leucine + H2O ⇌ L-alanine + L-leucine in the cytosol. Hydrolysis of L-alanyl-L-leucine, encoded by (435591.18.peg.2620 or 435591.18.peg.2125) or 435591.18.peg.1795 or 435591.18.peg.988 or 435591.18.peg.1795 or (435591.18.peg.3195 or 435591.18.peg.2398).
- L-alanyl-L-threonine + H2O ⇌ L-alanine + L-threonine in the cytosol. Hydrolysis of L-alanyl-L-threonine, encoded by (435591.18.peg.2620 or 435591.18.peg.2125) or 435591.18.peg.1795 or 435591.18.peg.988 or 435591.18.peg.1795 or (435591.18.peg.3195 or 435591.18.peg.2398).
- H2O + L-methionyl-L-alanine ⇌ L-alanine + L-methionine in the cytosol. Hydrolysis of L-methionyl-L-alanine, encoded by (435591.18.peg.3195 or 435591.18.peg.2398) or (435591.18.peg.2620 or 435591.18.peg.2125) or 435591.18.peg.988 or 435591.18.peg.1795 or 435591.18.peg.1795.
- Glycyl-L-methionine + H2O ⇌ Glycine + L-methionine in the cytosol. Hydrolysis of Glycyl-L-methionine, encoded by (435591.18.peg.2620 or 435591.18.peg.2125) or 435591.18.peg.1795 or 435591.18.peg.988 or 435591.18.peg.1795 or (435591.18.peg.3195 or 435591.18.peg.2398).
- Glycyl-L-asparagine + H2O ⇌ L-asparagine + Glycine in the cytosol. Hydrolysis of Glycyl-L-asparagine, encoded by (435591.18.peg.2620 or 435591.18.peg.2125) or 435591.18.peg.1795 or 435591.18.peg.988 or 435591.18.peg.1795 or (435591.18.peg.3195 or 435591.18.peg.2398).
- Glycyl-L-aspartate + H2O ⇌ L-aspartate(1-) + Glycine in the cytosol. Hydrolysis of Glycyl-L-aspartate, encoded by (435591.18.peg.2620 or 435591.18.peg.2125) or 435591.18.peg.1795 or 435591.18.peg.988 or 435591.18.peg.1795 or (435591.18.peg.3195 or 435591.18.peg.2398).
- Glycyl-L-glutamine + H2O ⇌ L-glutamine + Glycine in the cytosol. Hydrolysis of Glycyl-L-glutamine, encoded by (435591.18.peg.2620 or 435591.18.peg.2125) or 435591.18.peg.1795 or 435591.18.peg.988 or 435591.18.peg.1795 or (435591.18.peg.3195 or 435591.18.peg.2398).
- Glycyl-L-glutamate + H2O ⇌ L-glutamate(1-) + Glycine in the cytosol. Hydrolysis of Glycyl-L-glutamate, encoded by (435591.18.peg.2620 or 435591.18.peg.2125) or 435591.18.peg.1795 or 435591.18.peg.988 or 435591.18.peg.1795 or (435591.18.peg.3195 or 435591.18.peg.2398).
- Glycylleucine + H2O ⇌ Glycine + L-leucine in the cytosol. Hydrolysis of Glycylleucine (EC 3.4.11.2), encoded by (435591.18.peg.2620 or 435591.18.peg.2125) or 435591.18.peg.1795 or 435591.18.peg.988 or 435591.18.peg.1795 or (435591.18.peg.3195 or 435591.18.peg.2398).
- Glycylphenylalanine + H2O ⇌ Glycine + L-phenylalanine in the cytosol. Hydrolysis of Glycylphenylalanine (EC 3.4.11.2, 3.4.13), encoded by (435591.18.peg.2620 or 435591.18.peg.2125) or 435591.18.peg.1795 or 435591.18.peg.988 or 435591.18.peg.1795 or (435591.18.peg.3195 or 435591.18.peg.2398).
- Glycylproline + H2O ⇌ Glycine + L-proline in the cytosol. Hydrolysis of Prolylglycine (EC 3.4.13.18), encoded by (435591.18.peg.2620 or 435591.18.peg.2125) or 435591.18.peg.1795 or 435591.18.peg.988 or 435591.18.peg.1795 or (435591.18.peg.3195 or 435591.18.peg.2398).
- Glycyl-L-tyrosine + H2O ⇌ Glycine + L-tyrosine in the cytosol. Hydrolysis of Glycyl-L-tyrosine, encoded by (435591.18.peg.2620 or 435591.18.peg.2125) or 435591.18.peg.1795 or 435591.18.peg.988 or 435591.18.peg.1795 or (435591.18.peg.3195 or 435591.18.peg.2398).
- Gly-Cys + H2O → L-cysteine + Glycine in the cytosol. Gly-Cys aminopeptidase, encoded by (435591.18.peg.2620 or 435591.18.peg.2125) or 435591.18.peg.1795 or 435591.18.peg.988 or 435591.18.peg.1795 or (435591.18.peg.3195 or 435591.18.peg.2398).